Pyruvate metabolism in Porphyromonas asaccharolytica
Subsystem of 28123.0 (lanl/friendlyNets), a genome-scale metabolic model of Porphyromonas asaccharolytica. It holds 4 reactions and 4 genes.
The model file names no subsystems; reactions are grouped by the subsystem or pathway that their identifiers have in BiGG, VMH, KEGG or MetaCyc, so a group may be only a fragment of its pathway.

- Oxaloacetate + H+ -> CO2 + Pyruvate in the cytosol. oxaloacetate carboxy-lyase (pyruvate-forming) (EC 1.1.1.38, 1.1.1.40, 4.1.1.112), encoded by EFR34397.1.
- ATP + Phosphate + Pyruvate -> PPi + AMP + Phosphoenolpyruvate + 2 H+ in the cytosol. ATP:pyruvate,phosphate phosphotransferase (EC 2.7.9.1), encoded by EFR35355.1.
- NADP + L-Malate -> NADPH + CO2 + Pyruvate in the cytosol. (S)-Malate:NADP+ oxidoreductase(oxaloacetate-decarboxylating) (EC 1.1.1.40), encoded by EFR34585.1.
- (R)-S-Lactoylglutathione + H2O -> D-Lactate + GSH + H+ in the cytosol. (R)-S-Lactoylglutathione hydrolase (EC 3.1.2.6), encoded by EFR34639.1.

Genes: EFR34397.1, EFR35355.1, EFR34585.1, EFR34639.1